# Cardiolipin Biosynthesis CL(8:0/a-15:0/i-19:0/25:0) (PW365192)

Organism: Homo sapiens
Category: Metabolic

## Description
Cardiolipin (CL) is an important component of the inner mitochondrial membrane where it constitutes about 20% of the total lipid composition. It is essential for the optimal function of numerous enzymes that are involved in mitochondrial energy metabolism (Wikipedia). Cardiolipin biosynthesis occurs mainly in the mitochondria, but there also exists an alternative synthesis route for CDP-diacylglycerol that takes place in the endoplasmic reticulum. This second route may supplement this pathway. All membrane-localized enzymes are coloured dark green in the image. First, dihydroxyacetone phosphate (or glycerone phosphate) from glycolysis is used by the cytosolic enzyme glycerol-3-phosphate dehydrogenase [NAD(+)] to synthesize sn-glycerol 3-phosphate. Second, the mitochondrial outer membrane enzyme glycerol-3-phosphate acyltransferase esterifies an acyl-group to the sn-1 position of sn-glycerol 3-phosphate to form 1-acyl-sn-glycerol 3-phosphate (lysophosphatidic acid or LPA). Third, the enzyme 1-acyl-sn-glycerol-3-phosphate acyltransferase converts LPA into phosphatidic acid (PA or 1,2-diacyl-sn-glycerol 3-phosphate) by esterifying an acyl-group to the sn-2 position of the glycerol backbone. PA is then transferred to the inner mitochondrial membrane to continue cardiolipin synthesis. Fourth, magnesium-dependent phosphatidate cytidylyltransferase catalyzes the conversion of PA into CDP-diacylglycerol. Fifth, CDP-diacylglycerol--glycerol-3-phosphate 3-phosphatidyltransferase synthesizes phosphatidylglycerophosphate (PGP). Sixth, phosphatidylglycerophosphatase and protein-tyrosine phosphatase dephosphorylates PGP to form phosphatidylglycerol (PG). Last, cardiolipin synthase catalyzes the synthesis of cardiolipin by transferring a phosphatidyl group from a second CDP-diacylglycerol to PG. It requires a divalent metal cation cofactor.

## Proteins
Glycerol-3-phosphate dehydrogenase [NAD(+)], cytoplasmic (GPD1, P21695); 1-Acyl-sn-glycerol-3-phosphate acyltransferase epsilon (AGPAT5, Q9NUQ2); Phosphatidate cytidylyltransferase 2 (CDS2, O95674); CDP-diacylglycerol--glycerol-3-phosphate 3-phosphatidyltransferase, mitochondrial (PGS1, Q32NB8); Phosphatidylglycerophosphatase and protein-tyrosine phosphatase 1 (PTPMT1, Q8WUK0); Cardiolipin synthase (CRLS1, Q9UJA2); Glycerol-3-phosphate acyltransferase

## Genes in the diagram
GPAM

## Metabolites
Anteisopentadecanoyl-CoA; Coenzyme A; Cytidine monophosphate; Cytidine triphosphate; Dihydroxyacetone phosphate; Glycerol 3-phosphate; Hydrogen Ion; LysoPA(8:0/0:0); NAD; NADH; Octanoyl-CoA; PA(8:0/a-15:0); PG(16:0/16:0); Phosphate; Pyrophosphate; Water

## Reactions among these elements
1. Dihydroxyacetone phosphate + NADH => Glycerol 3-phosphate + NAD; enzyme: Glycerol-3-phosphate dehydrogenase [NAD(+)], cytoplasmic (GPD1)
2. Octanoyl-CoA + Glycerol 3-phosphate => Coenzyme A + LysoPA(8:0/0:0); enzyme: Glycerol-3-phosphate acyltransferase (GPAM)
3. LysoPA(8:0/0:0) + Anteisopentadecanoyl-CoA => Coenzyme A + PA(8:0/a-15:0); enzyme: 1-Acyl-sn-glycerol-3-phosphate acyltransferase epsilon

## References
PMID 16678169, PMID 21173190, PMID 22409430, PMID 16460752